bin_207 (David-Lee86/min-com-choc): phospholipases
Organism: an organism or community that the file does not name
5 reactions and 3 genes.

reaction | equation | compartment | EC | gene rule | PMID
PHOSPHOLIPASE-C-RXN: Phosphatidylcholine cholinephosphohydrolase | a phosphatidylcholine + H2O => a 1,2-diacyl-sn-glycerol + phosphocholine + H+ | cytosol | - | (bin_207_contig5_293861_296635_-) or (bin_207_contig6_702403_704433_+) or (bin_207_contig6_701957_702400_+) | -
PHOSCHOL-RXN: Phospholipase D | a phosphatidylcholine + H2O => a phosphatidate + choline + H+ | cytosol | - | - | -
PHOSPHOLIPASE-A2-RXN: Lecithinase A | a phosphatidylcholine + H2O => a 2-lysophosphatidylcholine + a fatty acid + H+ | cytosol | - | - | -
PHOSPHOLIPASE-A1-RXN: phosphatidylcholine 1-acylhydrolase | a phosphatidylcholine + H2O => a 1-lysophosphatidylcholine + a fatty acid + H+ | cytosol | - | - | -
3.1.4.11-RXN: 1-phosphatidyl-1D-myo-inositol-4,5-bisphosphate inositoltrisphosphohydrolase | a 1-phosphatidyl-1D-myo-inositol 4,5-bisphosphate + H2O => a 1,2-diacyl-sn-glycerol + D-myo-inositol (1,4,5)-trisphosphate + H+ | cytosol | - | - | -

Genes: bin_207_contig5_293861_296635_-, bin_207_contig6_702403_704433_+, bin_207_contig6_701957_702400_+